Lactobacillus brevis strain ZG1 (Tjmoutinho/Lactobacillus): genome-scale metabolic model of Levilactobacillus brevis
File 1580.170.xml in the GitHub repository Tjmoutinho/Lactobacillus.

The model has 1110 reactions, 1167 metabolites and 520 genes. Metabolites by compartment: cytosol 1056, extracellular 111.
The model file names no subsystems; reactions are grouped by the subsystem or pathway that their identifiers have in BiGG, VMH, KEGG or MetaCyc, so a group may be only a fragment of its pathway.

Subsystems (reactions, genes):
- Reactions with no subsystem: 340, 215
- Transport: 115, 94
- Exchange and demand reactions: 112, 0
- Purine metabolism: 55, 36
- Pyrimidine metabolism: 49, 34
- Glycolysis / Gluconeogenesis: 21, 30
- Fatty acid biosynthesis: 19, 5
- Porphyrin and chlorophyll metabolism: 17, 4
- Pentose phosphate pathway: 16, 22
- Pentose and glucuronate interconversions: 15, 21
- Amino sugar and nucleotide sugar metabolism: 14, 13
- Fatty acid elongation: 13, 2
- Galactose metabolism: 13, 9
- Arginine and proline metabolism: 12, 10
- Nicotinate and nicotinamide metabolism: 12, 9
- Alanine, aspartate and glutamate metabolism: 11, 12
- Pantothenate and CoA biosynthesis: 10, 5
- Glycine, serine and threonine metabolism: 10, 10
- Starch and sucrose metabolism: 9, 10
- Terpenoid backbone biosynthesis: 9, 9
- Glycerophospholipid metabolism: 9, 9
- Ubiquinone and other terpenoid-quinone biosynthesis: 9, 4
- Primary bile acid biosynthesis: 8, 5
- Riboflavin metabolism: 8, 6
- Pyruvate metabolism: 8, 10
- One carbon pool by folate: 8, 5
- Peptidoglycan biosynthesis: 7, 4
- Thiamine metabolism: 7, 8
- Propanoate metabolism: 7, 11
- Anthocyanin biosynthesis: 6, 1
- Glyoxylate and dicarboxylate metabolism: 6, 5
- Glutathione metabolism: 5, 6
- Cysteine and methionine metabolism: 5, 5
- Vitamin B6 metabolism: 5, 2
- Fructose and mannose metabolism: 5, 5
- Valine, leucine and isoleucine degradation: 5, 2
- Benzoate degradation: 4, 4
- Streptomycin biosynthesis: 4, 5
- Atrazine degradation: 4, 3
- Retinol metabolism: 4, 6
- Butanoate metabolism: 4, 3
- alpha-Linolenic acid metabolism: 3, 1
- Taurine and hypotaurine metabolism: 3, 4
- Fatty Acid Degradation: 3, 7
- Histidine metabolism: 3, 3
- Lysine biosynthesis: 3, 0
- Drug metabolism - cytochrome P450: 3, 5
- Glycerolipid metabolism: 3, 8
- D-Glutamine and D-glutamate metabolism: 3, 2
- Methane metabolism: 2, 4
- beta-Alanine metabolism: 2, 3
- Ascorbate and aldarate metabolism: 2, 2
- Inositol phosphate metabolism: 2, 1
- Phenylalanine metabolism: 2, 2
- Steroid biosynthesis: 2, 1
- Sphingolipid metabolism: 2, 2
- Arachidonic acid metabolism: 2, 1
- Ether lipid metabolism: 2, 1
- Lysine degradation: 2, 1
- Chloroalkane and chloroalkene degradation: 2, 5
- sophoraflavanone G biosynthesis: 2, 2
- Naphthalene degradation: 2, 5
- Carbon fixation in photosynthetic organisms: 2, 2
- D-Alanine metabolism: 2, 2
- Carotenoid biosynthesis: 2, 2
- long-chain fatty acid activation: 2, 1
- Tyrosine metabolism: 2, 6
- Folate biosynthesis: 2, 1
- superpathway of chorismate metabolism: 2, 0
- Biosynthesis of siderophore group nonribosomal peptides: 1, 1
- S-adenosyl-L-methionine cycle I: 1, 1
- superpathway of (Kdo)2-lipid A biosynthesis: 1, 2
- (aminomethyl)phosphonate degradation: 1, 1
- Phosphonate and phosphinate metabolism: 1, 1
- 2-deoxy-D-glucose 6-phosphate degradation: 1, 2
- pyruvate fermentation to opines: 1, 1
- L-proline biosynthesis II (from arginine): 1, 3
- poly(ribitol phosphate) wall teichoic acid biosynthesis I (B. subtilis): 1, 1
- fructan biosynthesis: 1, 1
- glycerol degradation I: 1, 2
- citrate lyase activation: 1, 1
- Clavulanic acid biosynthesis: 1, 2
- acetyl-CoA fermentation to butanoate II: 1, 1
- Synthesis and degradation of ketone bodies: 1, 1
- Phenylalanine, tyrosine and tryptophan biosynthesis: 1, 1
- 1,3-propanediol biosynthesis (engineered): 1, 1
- Lipoic acid metabolism: 1, 3
- Selenocompound metabolism: 1, 2
- Flavone and flavonol biosynthesis: 1, 1
- rubber biosynthesis: 1, 1
- Nitrogen metabolism: 1, 1
- heterolactic fermentation: 1, 2
- ATP biosynthesis: 1, 5
- Citrate cycle (TCA cycle): 1, 1
- Lipopolysaccharide biosynthesis: 1, 1
- superpathway of methylglyoxal degradation: 1, 2
- aerobic respiration I (cytochrome c): 1, 1
- dibenzothiophene desulfurization: 1, 1
- Geraniol degradation: 1, 1
- Toluene degradation: 1, 1
- Cyanoamino acid metabolism: 1, 1
- ophiobolin F biosynthesis: 1, 1
- Metabolism of xenobiotics by cytochrome P450: 1, 5
- Glycosphingolipid biosynthesis - ganglio series: 1, 1
- Drug metabolism - other enzymes: 1, 1
- C5-Branched dibasic acid metabolism: 1, 1
- sedoheptulose bisphosphate bypass: 1, 2
- pentose phosphate pathway (oxidative branch) I: 1, 1
- Xylene degradation: 1, 1
- superpathway of pentose and pentitol degradation: 1, 1
- Sulfur metabolism: 1, 0
- L-isoleucine degradation I: 1, 0
- glycine betaine biosynthesis IV (from glycine): 1, 0
- enterobacterial common antigen biosynthesis: 1, 0
- L-leucine degradation I: 1, 0

Biomass reaction GramPositiveBiomass auto biomass: 41.2914 ATP + 0.00793966 NAD + 0.00793966 NADP + 0.00793966 CoA + 0.00793966 FAD + 0.00793966 Pyridoxal phosphate + 0.00793966 S-Adenosyl-L-methionine + 0.261005 L-Glutamate + 0.00793966 Heme + 0.00793966 Mn2+ + 0.409331 Glycine + 0.00793966 Zn2+ + 0.267561 L-Alanine + 0.0424026 GTP + 0.323695 L-Lysine + 0.148326 L-Aspartate + 0.00793966 GSH + 0.00793966 Sulfate + 0.193398 L-Arginine + 0.0261242 CTP + 0.261005 L-Glutamine + 0.216753 L-Serine + 0.00793966 TPP + 0.00793966 Cu2+ + 0.113498 L-Methionine + 0.0282247 UTP + 0.00793966 Ca2+ + 0.0544956 L-Tryptophan + 0.176189 L-Phenylalanine + 41.257 H+ + 0.11104 L-Tyrosine + 0.056954 L-Cysteine + 0.00793966 Tetrahydrofolate + 0.00793966 Cl- + 0.34746 L-Leucine + 0.0144826 dATP + 0.00793966 Putrescine + 0.0819482 L-Histidine + 0.161028 L-Proline + 0.148326 L-Asparagine + 0.00793966 Co2+ + 0.307716 L-Valine + 0.186842 L-Threonine + 0.00793966 Calomide + 0.00793966 10-Formyltetrahydrofolate + 0.00793966 K+ + 0.00793966 Riboflavin + 0.0123918 dGTP + 0.00793966 Mg + 0.00793966 Spermidine + 0.270429 L-Isoleucine + 0.00793966 5-Methyltetrahydrofolate + 0.0123918 dCTP + 0.0144826 TTP + 0.00793966 Siroheme + 0.00180606 Bactoprenyl diphosphate + 0.00793966 Fe2+ + 0.00793966 fe3 + 0.00180606 tcam + 0.00793966 ACP + 0.00793966 2-Demethylmenaquinone 8 + 0.00793966 Menaquinone 8 + 0.00858713 phosphatidylethanolamine dioctadecanoyl + 0.00858713 Phosphatidylglycerol dioctadecanoyl + 0.00793966 Ubiquinone-8 + 0.00180606 Peptidoglycan polymer (n subunits) + 0.00180606 glycerol teichoic acid (n=45), linked, unsubstituted + 0.00180606 glycerol teichoic acid (n=45), linked, D-ala substituted + 0.00180606 glycerol teichoic acid (n=45), linked, glucose substituted + 0.00858713 Diisoheptadecanoylphosphatidylethanolamine + 0.00858713 Dianteisoheptadecanoylphosphatidylethanolamine + 0.00858713 Diisoheptadecanoylphosphatidylglycerol + 0.00858713 Dianteisoheptadecanoylphosphatidylglycerol + 0.00180606 Stearoyllipoteichoic acid (n=24), linked, unsubstituted + 0.00180606 Isoheptadecanoyllipoteichoic acid (n=24), linked, unsubstituted + 0.00180606 Anteisoheptadecanoyllipoteichoic acid (n=24), linked, unsubstituted + 0.00180606 Stearoyllipoteichoic acid (n=24), linked, glucose substituted + 0.00180606 Isoheptadecanoyllipoteichoic acid (n=24), linked, glucose substituted + 0.00180606 Anteisoheptadecanoyllipoteichoic acid (n=24), linked, glucose substituted + 0.00180606 Stearoyllipoteichoic acid (n=24), linked, N-acetyl-D-glucosamine + 0.00180606 Isoheptadecanoyllipoteichoic acid (n=24), linked, N-acetyl-D-glucosamine + 0.00180606 Anteisoheptadecanoyllipoteichoic acid (n=24), linked, N-acetyl-D-glucosamine + 0.00180606 Stearoyllipoteichoic acid (n=24), linked, D-alanine substituted + 0.00180606 Isoheptadecanoyllipoteichoic acid (n=24), linked, D-alanine substituted + 0.00180606 Anteisoheptadecanoyllipoteichoic acid (n=24), linked, D-alanine substituted + 0.00858713 Stearoylcardiolipin (B. subtilis) + 0.00858713 Isoheptadecanoylcardiolipin (B. subtilis) + 0.00858713 Anteisoheptadecanoylcardiolipin (B. subtilis) + Protein biosynthesis + DNA replication + RNA transcription => 45.354 H2O + 41.257 ADP + 41.2491 Phosphate + 0.184895 PPi + 0.00793966 Dimethylbenzimidazole + 0.00793966 Cobinamide + Biomass + 0.00793966 apo-ACP + 0.00722423 Peptidoglycan polymer (n-1 subunits)